Pathway: Bacterial secretion system - Sinorhizobium meliloti RMO17
KEGG pathway smer03070
Organism: Sinorhizobium meliloti RMO17 (Prokaryotes > Bacteria > Alphaproteobacteria > Sinorhizobium)
Genes are placed on KEGG's reference pathway by orthology. The organism may not use every step.
Class: Environmental Information Processing > Membrane transport

[Genes]
  DU99_07935: transporter [K12340]
  DU99_05700: hemolysin D [K11003]
  DU99_05695: ABC transporter [K11004]
  DU99_02995: preprotein translocase subunit SecD/SecF [K12257]
  DU99_08060: preprotein translocase subunit SecD/SecF [K12257]
  DU99_07020: preprotein translocase subunit SecE [K03073]
  DU99_07540: preprotein translocase subunit SecG [K03075]
  DU99_07190: preprotein translocase subunit SecY [K03076]
  DU99_08055: membrane protein [K03210]
  DU99_02355: insertase [K03217]
  DU99_14585: preprotein translocase subunit SecA [K03070; EC 7.4.2.8]
  DU99_17475: cell division protein FtsY [K03110]
  DU99_00030: protein-export protein SecB [K03071]
  DU99_17495: RNA-binding protein [K03106; EC 3.6.5.4]
  DU99_08010: preprotein translocase subunit TatA [K03116]
  DU99_08015: preprotein translocase [K03117]
  DU99_08020: preprotein translocase subunit TatC [K03118]
  DU99_22445: VirB1 type IV secretion protein [K03194]
  DU99_22450: Type IV secretory pathway AvhB2 protein [K03197]
  DU99_22455: type IV secretion protein VirB3 [K03198]
  DU99_22465: P-type DNA transfer protein VirB5 [K03200]
  DU99_22480: hypothetical protein [K03202]
  DU99_22490: type IV secretion protein VirB9 [K03204]
  DU99_22475: conjugal transfer protein TrbL [K03201]
  DU99_22485: conjugal transfer protein TraJ [K03203]
  DU99_22495: type IV secretion protein VirB10 [K03195]
  DU99_22460: transporter [K03199; EC 7.4.2.8]
  DU99_22500: type IV secretion protein VirB11 [K03196; EC 7.4.2.8]
  DU99_23115: conjugal transfer protein TraG [K03205; EC 7.4.2.8]
